One subsystem of Path2Models BMID000000141990, a genome-scale metabolic model of Rhodococcus erythropolis (strain PR4 / NBRC 100887): 23 reactions and 13 genes.
The model assigns no subsystems; reactions are grouped by the KEGG pathway of their KEGG reaction, so a group may be only a fragment of its pathway. Arrows are two-way because the pipeline did not curate directions.

1. R06851, EC 1.14.13.-
   H2O + NADP(+) + benzene-1,2,4-triol <=> H(+) + hydroquinone + dioxygen + NADPH  (intracellular)
   Genes: RER_37180

2. catechol:oxygen 1,2-oxidoreductase, EC 1.13.11.1
   2 H(+) + 2-chloro-cis,cis-muconate(2-) <=> 3-chlorocatechol + dioxygen  (intracellular)
   Genes: RER_54230 or MetaCyc_GHDE_5495_MONOMER

3. catechol:oxygen 1,2-oxidoreductase, EC 1.13.11.1
   H(+) + 2,3,5-trichloro-cis,cis-muconate(2-) <=> dioxygen + 3,4,6-trichlorocatechol  (intracellular)
   Genes: RER_54230

4. benzene,NADH:oxygene 1,2-oxidoreductase, EC 1.14.12.3
   H(+) + NADH(2-) + benzene + dioxygen <=> cis-1,2-dihydrobenzene-1,2-diol + NAD(+)  (intracellular)
   Genes: pREL1_0284

5. R05448, EC 1.14.13.-
   H2O + 2,6-dichloro-p-hydroquinone + NAD(+) <=> H(+) + NADH(2-) + dioxygen + 2,6-dichlorophenol  (intracellular)
   Genes: RER_37180

6. R05449, EC 1.14.13.-
   H2O + 2,6-dichloro-p-hydroquinone + Cl(-) + 2 NAD(+) <=> H(+) + 2 NADH(2-) + dioxygen + 2,4,6-trichlorophenol  (intracellular)
   Genes: RER_37180

7. R05446, EC 1.14.13.-
   H2O + Cl(-) + 5-chlorohydroxyquinol + 2 NAD(+) <=> H(+) + 2 NADH(2-) + 2,5-dichloro-p-quinol + dioxygen  (intracellular)
   Genes: pREL1_0284

8. R04258, EC 1.13.11.1
   2 H(+) + 3-chloro-cis,cis-muconate(2-) <=> 4-chlorocatechol + dioxygen  (intracellular)
   Genes: RER_54230

9. tetrachlorocatechol:oxygen 1,2-oxidoreductase, EC 1.13.11.1
   H(+) + tetrachloro-cis,cis-muconate(2-) <=> dioxygen + tetrachlorocatechol  (intracellular)
   Genes: RER_54230

10. 4-carboxymethylenebut-2-en-4-olide lactonohydrolase, EC 3.1.1.45
   H2O + trans-dienelactone <=> H(+) + maleylacetate  (intracellular)
   Genes: RER_03140 or RER_52940 or RER_54620 or MetaCyc_GHDE_5366_MONOMER

11. 4-Carboxymethylenebut-2-en-4-olide lactonohydrolase, EC 3.1.1.45
   H2O + 4-carboxylatomethylenebut-2-en-4-olide <=> H(+) + maleylacetate  (intracellular)
   Genes: RER_03140 or RER_52940 or RER_54620 or MetaCyc_GHDE_5366_MONOMER

12. 4-carboxymethylenebut-2-en-4-olide lactonohydrolase, EC 3.1.1.45
   H2O + 2,5-dichloro-trans-dienelactone <=> H(+) + 2,5-dichloro-4-oxohex-2-enedioate(2-)  (intracellular)
   Genes: RER_03140 or RER_52940 or RER_54620

13. beta-hexachlorocyclohexane halidohydrolase, EC 3.8.1.5
   H2O + beta-hexachlorocyclohexane <=> H(+) + Cl(-) + beta-2,3,4,5,6-Pentachlorocyclohexanol  (intracellular)
   Genes: RER_11830

14. beta-2,3,4,5,6-Pentachlorocyclohexanol halidohydrolase, EC 3.8.1.5
   H2O + beta-2,3,4,5,6-Pentachlorocyclohexanol <=> H(+) + Cl(-) + beta-2,3,5,6-Tetrachloro-1,4-cyclohexanediol  (intracellular)
   Genes: RER_11830

15. 1,3,4,6-tetrachloro-1,4-cyclohexadiene chlorohydrolase, EC 3.8.1.5
   H2O + (3R,6R)-1,3,4,6-tetrachlorocyclohexa-1,4-diene <=> H(+) + 2,4,5-trichlorocyclohexa-2,5-dien-1-ol + Cl(-)  (intracellular)
   Genes: RER_11830 or MetaCyc_GHDE_1200_MONOMER or MetaCyc_GHDE_1201_MONOMER

16. R05370, EC 3.8.1.5
   H2O + 2,4,5-trichlorocyclohexa-2,5-dien-1-ol <=> H(+) + Cl(-) + 2,5-dichloro-2,5-cyclohexadiene-1,4-diol  (intracellular)
   Genes: RER_11830 or MetaCyc_GHDE_1200_MONOMER or MetaCyc_GHDE_1201_MONOMER

17. Chloroacetic acid halidohydrolase, EC 3.8.1.10, 3.8.1.2, 3.8.1.3, 3.8.1.9
   H(+) + glycolate + Cl(-) <=> chloroacetate + H2O  (intracellular)
   Genes: RER_59680

18. R05390, EC 5.5.1.1
   H(+) + 3-chloro-cis,cis-muconate(2-) <=> CO(2) + Cl(-) + protoanemonin  (intracellular)
   Genes: RER_54220

19. Protoanemonin lactonohydrolase, EC 3.1.1.45
   H2O + protoanemonin <=> H(+) + cis-Acetylacrylate  (intracellular)
   Genes: RER_03140 or RER_52940 or RER_54620

20. R05483
   H(+) + 1,2,4-trichlorobenzene + Cl(-) <=> (3R,6R)-1,3,4,6-tetrachlorocyclohexa-1,4-diene  (intracellular)

21. R05484
   2 H(+) + Cl(-) + 2,5-dichlorophenol <=> 2,4,5-trichlorocyclohexa-2,5-dien-1-ol  (intracellular)

22. R05511, EC 3.1.1.45
   H2O + cis-2-chloro-4-carboxylatomethylenebut-2-en-1,4-olide <=> H(+) + 2-chloromaleylacetate  (intracellular)
   Genes: RER_03140 or RER_52940 or RER_54620

23. 2,3,5-trichlorodienelactone lactonohydrolase, EC 3.1.1.45
   H2O + 2,3,5-Trichlorodienelactone <=> H(+) + 2,3,5-trichloromaleylacetic acid  (intracellular)
   Genes: RER_03140 or RER_52940 or RER_54620

Subsystem: Chlorocyclohexane and chlorobenzene degradation